Achromobacter xylosoxidans PCF1_G1417 (cristalzucsd/Achromobacter_xylosoxidans): Folate Metabolism
Organism: Achromobacter xylosoxidans
8 reactions and 19 genes.
The model file names no subsystems; reactions are grouped by the subsystem or pathway that their identifiers have in BiGG, VMH, KEGG or MetaCyc, so a group may be only a fragment of its pathway.

- NAD+ + H2O + Glycolaldehyde => 2 H+ + Glycolate + NADH in the cytoplasm. Glycolaldehyde dehydrogenase (EC 1.2.1.21), encoded by fig|222.451.peg.3154 or fig|222.451.peg.1351 or fig|222.451.peg.1351 or fig|222.451.peg.1351 or fig|222.451.peg.185 or fig|222.451.peg.5436 or fig|222.451.peg.2304 or fig|222.451.peg.1769. Rhea 20004, 20002; KEGG R01333; MetaNetX MNXR100060.
- 10-Formyltetrahydrofolate + H2O => H+ + 5,6,7,8-Tetrahydrofolate + Formate in the cytoplasm. Formyltetrahydrofolate deformylase (EC 3.5.1.10), encoded by fig|222.451.peg.756. Rhea 19833, 19835; KEGG R00944; MetaNetX MNXR99669.
- NAD+ + 5,6,7,8-Tetrahydrofolate + Glycine => Ammonium + 5,10-Methylenetetrahydrofolate + NADH + CO2 in the cytoplasm. Glycine Cleavage System (EC 1.4.4.2, 1.8.1.4, 2.1.2.10), encoded by (fig|222.451.peg.291 and fig|222.451.peg.5134 and fig|222.451.peg.5081 and fig|222.451.peg.4413 and fig|222.451.peg.2204) or (fig|222.451.peg.2396 and fig|222.451.peg.2398 and fig|222.451.peg.2397). Rhea 27760, 27759; KEGG R01221; MetaNetX MNXR100330.
- NADP+ + 5,10-Methylenetetrahydrofolate <=> 5,10-Methenyltetrahydrofolate + NADPH in the cytoplasm. Methylenetetrahydrofolate dehydrogenase (NADP) (EC 1.5.1.5), encoded by fig|222.451.peg.5086. Rhea 22814, 22813; KEGG R01220; MetaNetX MNXR101749.
- H2O + 5,10-Methenyltetrahydrofolate <=> 10-Formyltetrahydrofolate + H+ in the cytoplasm. Methenyltetrahydrofolate cyclohydrolase (EC 3.5.4.9, 1.5.1.15), encoded by fig|222.451.peg.5086. Rhea 23701, 23700; KEGG R01655; MetaNetX MNXR101748.
- H2O + 5,10-Methenyltetrahydrofolate => H+ + 5-Formyltetrahydrofolate in the cytoplasm. Tetrahydrofolate aminomethyltransferase (EC 2.1.2.10), encoded by fig|222.451.peg.2396. Rhea 34770, 34769; KEGG R02300; MetaNetX MNXR99614.
- H+ + 5-Formyltetrahydrofolate => H2O + 5,10-Methenyltetrahydrofolate in the cytoplasm. Aminomethyltransferase (EC 2.1.2.10), encoded by fig|222.451.peg.2396 or fig|222.451.peg.1972. Rhea 34770, 34769; KEGG R02300; MetaNetX MNXR99614.
- 2 H+ + 5,10-Methylenetetrahydrofolate + NADH => 5-Methyltetrahydrofolate + NAD+ in the cytoplasm. 5,10-methylenetetrahydrofolate reductase (NADH) (EC 1.5.1.20), encoded by fig|222.451.peg.1452 or fig|222.451.peg.1966. Rhea 19822, 19823; KEGG R07168; MetaNetX MNXR101751.

Genes: fig|222.451.peg.756, fig|222.451.peg.291, fig|222.451.peg.5134, fig|222.451.peg.5081, fig|222.451.peg.4413, fig|222.451.peg.2204, fig|222.451.peg.2396, fig|222.451.peg.2398, fig|222.451.peg.2397, fig|222.451.peg.5086, fig|222.451.peg.1452, fig|222.451.peg.1966, fig|222.451.peg.3154, fig|222.451.peg.1351, fig|222.451.peg.185, fig|222.451.peg.5436, fig|222.451.peg.2304, fig|222.451.peg.1769, fig|222.451.peg.1972